Glycine, serine and threonine metabolism in an organism or community that the file does not name
Subsystem of bh_ungapfilled_model (hariszaf/metabolic_toy_model), a genome-scale metabolic model of an organism or community that the file does not name. It holds 24 reactions and 35 genes.
The model file names no subsystems; reactions are grouped by the subsystem or pathway that their identifiers have in BiGG, VMH, KEGG or MetaCyc, so a group may be only a fragment of its pathway.

- ATP + L-Aspartate <=> ADP + 4-Phospho-L-aspartate in the cytosol. ATP:L-aspartate 4-phosphotransferase (EC 2.7.2.4), encoded by fig.6666666.990220.peg.4632 or fig.6666666.990220.peg.3382 or fig.6666666.990220.peg.3541.
- NADPH + H+ + 4-Phospho-L-aspartate => NADP + Phosphate + L-Aspartate4-semialdehyde in the cytosol. L-Aspartate-4-semialdehyde:NADP+ oxidoreductase (phosphorylating) (EC 1.2.1.11), encoded by fig.6666666.990220.peg.991.
- NAD + L-Homoserine <=> NADH + H+ + L-Aspartate4-semialdehyde in the cytosol. L-Homoserine:NAD+ oxidoreductase (EC 1.1.1.3), encoded by fig.6666666.990220.peg.3382 or fig.6666666.990220.peg.3541.
- NADP + L-Homoserine <=> NADPH + H+ + L-Aspartate4-semialdehyde in the cytosol. L-Homoserine:NADP+ oxidoreductase (EC 1.1.1.3), encoded by fig.6666666.990220.peg.3382 or fig.6666666.990220.peg.3541.
- ATP + Glycerate => ADP + H+ + 3-Phosphoglycerate in the cytosol. ATP:(R)-glycerate 3-phosphotransferase (EC 2.7.1.31), encoded by fig.6666666.990220.peg.1205 or fig.6666666.990220.peg.4022 or fig.6666666.990220.peg.2750.
- NAD + 3-Phosphoglycerate <=> NADH + H+ + 3-Phosphonooxypyruvate in the cytosol. 3-Phospho-D-glycerate:NAD+ 2-oxidoreductase (EC 1.1.1.95), encoded by fig.6666666.990220.peg.131.
- 2-Oxoglutarate + phosphoserine <=> L-Glutamate + 3-Phosphonooxypyruvate in the cytosol. 3-Phosphoserine:2-oxoglutarate aminotransferase (EC 2.6.1.52), encoded by fig.6666666.990220.peg.1897.
- ATP + L-Homoserine => ADP + H+ + O-Phospho-L-homoserine in the cytosol. ATP:L-homoserine O-phosphotransferase (EC 2.7.1.39), encoded by fig.6666666.990220.peg.3542.
- H2O + O-Phospho-L-homoserine => Phosphate + L-Threonine in the cytosol. O-phospho-L-homoserine phosphate-lyase (adding water;L-threonine-forming) (EC 4.2.3.1, 4.2.99.2), encoded by fig.6666666.990220.peg.3543.
- L-Threonine => NH3 + 2-Oxobutyrate in the cytosol. L-threonine ammonia-lyase (2-oxobutanoate-forming) (EC 4.3.1.19), encoded by fig.6666666.990220.peg.2297 or fig.6666666.990220.peg.3328.
- NAD + L-Threonine <=> NADH + H+ + L-2-Amino-acetoacetate in the cytosol. L-Threonine:NAD+ oxidoreductase (EC 1.1.1.103), encoded by fig.6666666.990220.peg.1943.
- L-Threonine <=> Glycine + Acetaldehyde in the cytosol. L-threonine acetaldehyde-lyase (glycine-forming) (EC 4.1.2.5), encoded by fig.6666666.990220.peg.1796.
- H2O + Glycine + 5-10-Methylenetetrahydrofolate <=> L-Serine + Tetrahydrofolate in the cytosol. 5,10-Methylenetetrahydrofolate:glycine hydroxymethyltransferase (EC 2.1.2.1), encoded by fig.6666666.990220.peg.810.
- L-Serine => NH3 + Pyruvate in the cytosol. L-serine ammonia-lyase (EC 4.2.1.13, 4.3.1.17, 4.3.1.19), encoded by fig.6666666.990220.peg.2297 or fig.6666666.990220.peg.3328 or ((fig.6666666.990220.peg.2148 or fig.6666666.990220.peg.2293 or fig.6666666.990220.peg.4444 or fig.6666666.990220.peg.1217) and (fig.6666666.990220.peg.2148 or fig.6666666.990220.peg.2293 or fig.6666666.990220.peg.4444 or fig.6666666.990220.peg.1217)).
- L-Serine + Indoleglycerol phosphate => H2O + L-Tryptophan + Glyceraldehyde3-phosphate in the cytosol. L-serine hydro-lyase [adding 1-C-(indol-3-yl)glycerol 3-phosphate; L-tryptophan and glyceraldehyde-3-phosphate-forming] (EC 4.2.1.20), encoded by fig.6666666.990220.peg.4339 and fig.6666666.990220.peg.4340.
- Tetrahydrofolate + S-Aminomethyldihydrolipoylprotein => NH3 + 5-10-Methylenetetrahydrofolate + Dihydrolipolprotein in the cytosol. S-aminomethyldihydrolipoylprotein:(6S)-tetrahydrofolate aminomethyltransferase (ammonia-forming) (EC 2.1.2.10), encoded by fig.6666666.990220.peg.123 and fig.6666666.990220.peg.124.
- NAD + Dihydrolipolprotein <=> NADH + H+ + Lipoylprotein in the cytosol. dihydrolipoylprotein:NAD+ oxidoreductase (EC 1.8.1.4), encoded by fig.6666666.990220.peg.2456.
- Glycine + H+ + Lipoylprotein => CO2 + S-Aminomethyldihydrolipoylprotein in the cytosol. glycine:lipoylprotein oxidoreductase (decarboxylating and acceptor-aminomethylating) (EC 1.4.4.2), encoded by fig.6666666.990220.peg.122.
- L-Allothreonine <=> Glycine + Acetaldehyde in the cytosol. L-Allothreonine acetaldehyde-lyase (EC 4.1.2.48, 4.1.2.49, 4.1.2.5), encoded by fig.6666666.990220.peg.1796.
- Acetyl-CoA + Glycine => CoA + L-2-Amino-acetoacetate in the cytosol. Acetyl-CoA:glycine C-acetyltransferase (EC 2.3.1.29), encoded by fig.6666666.990220.peg.1942.
- H2O + phosphoserine => Phosphate + L-Serine in the cytosol. O-phospho-L-serine phosphohydrolase (EC 3.1.3.3), encoded by fig.6666666.990220.peg.3518 or fig.6666666.990220.peg.3517 or fig.6666666.990220.peg.2147.
- D-Serine => NH3 + Pyruvate in the cytosol. D-serine ammonia-lyase (EC 4.3.1.18), encoded by fig.6666666.990220.peg.3812.
- NAD + Glycerate <=> NADH + H+ + Hydroxypyruvate in the cytosol. D-Glycerate:NAD+ 2-oxidoreductase (EC 1.1.1.26, 1.1.1.29, 1.1.1.81), encoded by fig.6666666.990220.peg.484.
- NAD + Choline <=> NADH + H+ + Betaine aldehyde in the cytosol. choline dehydrogenase (EC 1.1.1.1), encoded by fig.6666666.990220.peg.4138 or fig.6666666.990220.peg.2584 or fig.6666666.990220.peg.4363.